Organism: Homo sapiens
Category: Metabolite Pathway / Metabolic

Description:
A triglyceride (TG, triacylglycerol, TAG, or triacylglyceride) is an ester derived from glycerol and three fatty acids. Triglycerides are the main constituents of body fat in humans and other animals, as well as vegetable fat. They are also present in the blood to enable the bidirectional transference of adipose fat and blood glucose from the liver, and are a major component of human skin oils. (Wikipedia) De novo biosynthesis of triglycerides is also known as the phosphatidic acid pathway, and it is mainly associated with the liver and adipose tissue. All membrane-localized enzymes are coloured dark green in the image. First, dihydroxyacetone phosphate (or glycerone phosphate) from glycolysis is used by the cytosolic enzyme glycerol-3-phosphate dehydrogenase [NAD(+)] to synthesize sn-glycerol 3-phosphate. Second, the mitochondrial outer membrane enzyme glycerol-3-phosphate acyltransferase esterifies an acyl-group to the sn-1 position of sn-glycerol 3-phosphate to form 1-acyl-sn-glycerol 3-phosphate (lysophosphatidic acid or LPA). The next three steps are localized to the endoplasmic reticulum membrane. The enzyme 1-acyl-sn-glycerol-3-phosphate acyltransferase converts LPA into phosphatidic acid (1,2-diacyl-sn-glycerol 3-phosphate) by esterifying an acyl-group to the sn-2 position of the glycerol backbone. Next, magnesium-dependent phosphatidate phosphatase catalyzes the conversion of phosphatidic acid into diacylglycerol. Last, the enzyme diacylglycerol O-acyltransferase synthesizes triacylglycerol from diacylglycerol and a fatty acyl-CoA.

Reactions:
1. NADH + Dihydroxyacetone phosphate + Hydrogen Ion => NAD + Glycerol 3-phosphate; catalyst: Glycerol-3-phosphate dehydrogenase [NAD(+)], cytoplasmic (GPD1)
2. Isononadecanoyl-CoA + Glycerol 3-phosphate => Coenzyme A + LPA(i-19:0/0:0); catalyst: Glycerol-3-phosphate acyltransferase 1, mitochondrial (GPAM)
3. Anteisoheneicosanoyl-CoA + LPA(i-19:0/0:0) => Coenzyme A + PA(i-19:0/a-21:0); catalyst: 1-acyl-sn-glycerol-3-phosphate acyltransferase alpha (AGPAT1)
4. Water + PA(i-19:0/a-21:0) => Phosphate + DG(i-19:0/a-21:0/0:0); catalyst: Phosphatidate phosphatase LPIN1 (LPIN1)
5. Lauroyl-CoA + DG(i-19:0/a-21:0/0:0) => Coenzyme A + TG(i-19:0/a-21:0/12:0); catalyst: Diacylglycerol O-acyltransferase 1 (DGAT1)

Linked pathways:
Glycolysis via Dihydroxyacetone phosphate

Proteins:
Glycerol-3-phosphate acyltransferase 1, mitochondrial (GPAM, Q9HCL2); Glycerol-3-phosphate dehydrogenase [NAD(+)], cytoplasmic (GPD1, P21695); 1-acyl-sn-glycerol-3-phosphate acyltransferase alpha (AGPAT1, Q99943); Diacylglycerol O-acyltransferase 1 (DGAT1, O75907); Phosphatidate phosphatase LPIN1 (LPIN1, Q14693)

Metabolites:
Anteisoheneicosanoyl-CoA; Coenzyme A; DG(i-19:0/a-21:0/0:0); Dihydroxyacetone phosphate; Glycerol 3-phosphate; Hydrogen Ion; Isononadecanoyl-CoA; LPA(i-19:0/0:0); Lauroyl-CoA; NAD; NADH; PA(i-19:0/a-21:0); Phosphate; TG(i-19:0/a-21:0/12:0); Water

References:
PMID 18238778, PMID 21873652, PMID 16214399, PMID 8944226, PMID 24549054, PMID 7772607, PMID 14702039, PMID 17974005

Pathway: De Novo Triacylglycerol Biosynthesis TG(i-19:0/a-21:0/12:0) (SMP0039675, PW040579)